One subsystem of reduced_model_S14 (LewisLabUCSD/iCHO3K), a genome-scale metabolic model of an organism or community that the file does not name: 5 reactions and 18 genes.

- 17 l-argininium(1+) + 16 l-aspartate(1-) + 801 atp c10h12n5o13p3 + 5 l-asparagine + 1068 h2o + 19 l-glutamine + 30 l-glutamate(1-) + 23 l-alanine + 10 l-proline + 4 l-methionine + 6 l-histidine + 16 l-serine + 11 glycine + 12 l-threonine + 41 l-leucine + 22 l-lysinium(1+) + 8 l-phenylalanine + 5 l-tryptophan + 7 l-tyrosine + 15 l-valine => 801 phosphate + 801 adp c10h12n5o10p2 + apoa1 in the cytosol. Apo-Ai Protein Assembly, encoded by Bmp1 or Apoa1.
- 3 l-alanine + 3 glycine + l-asparagine + 348 h2o + 13 l-aspartate(1-) + 9 l-glutamate(1-) + l-argininium(1+) + 5 l-proline + 348 atp c10h12n5o13p3 + 3 l-glutamine + 3 l-serine + l-threonine + l-cysteine + 5 l-methionine + 3 l-phenylalanine + 4 l-tyrosine + 8 l-isoleucine + 10 l-leucine + 7 l-lysinium(1+) + 6 l-valine + l-histidine => 261 adp c10h12n5o10p2 + 261 phosphate + 87 amp c10h12n5o7p + 87 diphosphate + mitoapo-acp in the mitochondrion. Acp Protein Assembly, encoded by Ndufab1.
- 12 l-argininium(1+) + 26 l-aspartate(1-) + 1400 atp c10h12n5o13p3 + 12 l-asparagine + 1400 h2o + 14 l-glutamine + 15 l-glutamate(1-) + 22 l-alanine + 15 l-proline + 8 l-methionine + 9 l-histidine + 31 l-serine + 18 glycine + 25 l-threonine + 6 l-cysteine + 12 l-isoleucine + 39 l-leucine + 18 l-lysinium(1+) + 20 l-phenylalanine + 7 l-tryptophan + 13 l-tyrosine + 28 l-valine => 350 amp c10h12n5o7p + 350 diphosphate + 1050 phosphate + 1050 adp c10h12n5o10p2 + primed glycogenin (glycogenin-8[1,4-glc]) in the cytosol. Glycogenin Protein Assembly, encoded by Gyg1.
- 0.0024 1-alkyl 2-acylglycerol 3-phosphocholine + 0.005 chsterol c + 0.19 Diacylglycerol + 0.0014 lysophosphatidylethanolamine + 0.0016 1-phosphatidyl-1d-myo-inositol(1-) + 0.0092 phosphatidylcholine + 0.0034 phosphatidylethanolamine + 0.0002 phosphatidylserine + 0.0004 sphingomyelin betaine + 0.34 cholesterol ester + 0.44 triacylglycerol-ld-pool + 0.0006 lysophosphatidylcholine + 0.005 r total 2 position + 0.0008 1-alkenyl 2-acylglycerol 3-phosphoethanolamine plasmalogen => lipid-droplet in the cytosol. Lipid droplet formation, encoded by Plin3 or Fitm1 or Plin2 or Plin4 or Plin1 or Bscl2 or Cidea or Fitm2.
- lipid-droplet => 0.0024 1-alkyl 2-acylglycerol 3-phosphocholine + 0.005 chsterol c + 0.19 Diacylglycerol + 0.0014 lysophosphatidylethanolamine + 0.0016 1-phosphatidyl-1d-myo-inositol(1-) + 0.0092 phosphatidylcholine + 0.0034 phosphatidylethanolamine + 0.0002 phosphatidylserine + 0.0004 sphingomyelin betaine + 0.34 cholesterol ester + 0.44 triacylglycerol-ld-pool + 0.0006 lysophosphatidylcholine + 0.005 r total 2 position + 0.0008 1-alkenyl 2-acylglycerol 3-phosphoethanolamine plasmalogen in the cytosol. Lipid droplet degradation, encoded by Prkaca or Prkacb or Fabp4 or Ppp1ca or Ppp1cc or Ppp1cb.

Genes: Bmp1, Apoa1, Plin3, Fitm1, Plin2, Plin4, Plin1, Bscl2, Cidea, Fitm2, Prkaca, Prkacb, Fabp4, Ppp1ca, Ppp1cc, Ppp1cb, Ndufab1, Gyg1

Subsystem: PROTEIN ASSEMBLY